De Novo Triacylglycerol Biosynthesis TG(15:0/22:2(13Z,16Z)/20:4(5Z,8Z,11Z,14Z)) (SMP0151650)

Organism: Bos taurus
Category: Metabolite Pathway / Metabolic
Propagated by homology from SMP0017396

Description:
A triglyceride (TG, triacylglycerol, TAG, or triacylglyceride) is an ester derived from glycerol and three fatty acids. Triglycerides are the main constituents of body fat in humans and other animals, as well as vegetable fat. They are also present in the blood to enable the bidirectional transference of adipose fat and blood glucose from the liver, and are a major component of human skin oils. (Wikipedia) De novo biosynthesis of triglycerides is also known as the phosphatidic acid pathway, and it is mainly associated with the liver and adipose tissue. All membrane-localized enzymes are coloured dark green in the image. First, dihydroxyacetone phosphate (or glycerone phosphate) from glycolysis is used by the cytosolic enzyme glycerol-3-phosphate dehydrogenase [NAD(+)] to synthesize sn-glycerol 3-phosphate. Second, the mitochondrial outer membrane enzyme glycerol-3-phosphate acyltransferase esterifies an acyl-group to the sn-1 position of sn-glycerol 3-phosphate to form 1-acyl-sn-glycerol 3-phosphate (lysophosphatidic acid or LPA). The next three steps are localized to the endoplasmic reticulum membrane. The enzyme 1-acyl-sn-glycerol-3-phosphate acyltransferase converts LPA into phosphatidic acid (1,2-diacyl-sn-glycerol 3-phosphate) by esterifying an acyl-group to the sn-2 position of the glycerol backbone. Next, magnesium-dependent phosphatidate phosphatase catalyzes the conversion of phosphatidic acid into diacylglycerol. Last, the enzyme diacylglycerol O-acyltransferase synthesizes triacylglycerol from diacylglycerol and a fatty acyl-CoA.

Proteins:
Glycerol-3-phosphate dehydrogenase [NAD(+)], cytoplasmic (GPD1, Q5EA88)

Metabolites:
Arachidonyl-CoA; Coenzyme A; DG(15:0/22:2(13Z,16Z)/0:0); Dihydroxyacetone phosphate; Docosadienoyl-CoA; Glycerol 3-phosphate; Hydrogen Ion; LysoPA(15:0/0:0); NAD; NADH; PA(15:0/22:2(13Z,16Z)); Pentadecanoyl-CoA; Phosphate; TG(15:0/22:2(13Z,16Z)/20:4(5Z,8Z,11Z,14Z)); Water

Reactions among these elements:
1. Dihydroxyacetone phosphate + NADH => Glycerol 3-phosphate + NAD; catalyst: Glycerol-3-phosphate dehydrogenase [NAD(+)], cytoplasmic (GPD1)
2. Pentadecanoyl-CoA + Glycerol 3-phosphate => Coenzyme A + LysoPA(15:0/0:0); catalyst: Glycerol-3-phosphate acyltransferase (GNPAT), glycerol-3-phosphate acyltransferase
3. LysoPA(15:0/0:0) + Docosadienoyl-CoA => Coenzyme A + PA(15:0/22:2(13Z,16Z)); catalyst: 1-Acyl-sn-glycerol-3-phosphate acyltransferase (AGPAT1)
4. PA(15:0/22:2(13Z,16Z)) + Water => DG(15:0/22:2(13Z,16Z)/0:0) + Phosphate; catalyst: Phosphatidate phosphatase
5. DG(15:0/22:2(13Z,16Z)/0:0) + Arachidonyl-CoA => TG(15:0/22:2(13Z,16Z)/20:4(5Z,8Z,11Z,14Z)) + Coenzyme A; catalyst: Diacylglycerol O-acyltransferase

References:
PMID 16305752, PMID 16276094, PMID 11860120, PMID 19393038, PMID 11827942, PMID 12077321